A KEGG organism pathway
Organism: Micromonospora sp. B006 (Prokaryotes > Bacteria > Actinomycetota > Micromonospora)
Genes are placed on KEGG's reference pathway by orthology. The organism may not use every step.

Reactions
- L-Selenocysteine => L-Alanine + Hydrogen selenide. L-Selenocysteine + Reduced acceptor <=> Hydrogen selenide + L-Alanine + Acceptor (R03599, EC 4.4.1.16). Catalysed by cysteine desulfurase / selenocysteine lyase: MicB006_3307.
- Hydrogen selenide => Selenophosphoric acid. ATP + Hydrogen selenide + H2O <=> AMP + Selenophosphoric acid + Orthophosphate (R03595, EC 2.7.9.3). Catalysed by selenide, water dikinase: MicB006_1571.
- L-Seryl-tRNA(Sec) + Selenophosphoric acid => L-Selenocysteinyl-tRNA(Sec). L-Seryl-tRNA(Sec) + Selenophosphoric acid <=> L-Selenocysteinyl-tRNA(Sec) + Orthophosphate (R08219, EC 2.9.1.1). Catalysed by L-seryl-tRNA(Ser) seleniumtransferase: MicB006_2294.
- Selenate => Adenylyl selenate. ATP + Selenate <=> Diphosphate + Adenylyl selenate (R04929, EC 2.7.7.4). Catalysed by sulfate adenylyltransferase subunit 1: MicB006_0793; sulfate adenylyltransferase subunit 2: MicB006_0792; sulfate adenylyltransferase: MicB006_4386.
- Se-Methyl-L-selenocysteine => Methaneselenol. Se-Methyl-L-selenocysteine + H2O <=> Pyruvate + Ammonia + Methaneselenol (R09366, EC 4.4.1.1). Catalysed by cystathionine gamma-lyase: MicB006_1361.
- L-Selenocysteine => L-Selenocystathionine. O-Phosphorylhomoserine + L-Selenocysteine <=> L-Selenocystathionine + Orthophosphate (R04944, EC 2.5.1.48). Catalysed by cystathionine gamma-synthase: MicB006_0974.
- L-Selenocystathionine => Selenohomocysteine. L-Selenocystathionine + H2O <=> Selenohomocysteine + Ammonia + Pyruvate (R04941, EC 4.4.1.13). Catalysed by cysteine-S-conjugate beta-lyase: MicB006_2145.
- Selenohomocysteine => L-Selenomethionine. Selenohomocysteine + 5-Methyltetrahydropteroyltri-L-glutamate <=> L-Selenomethionine + Tetrahydropteroyltri-L-glutamate (R09365, EC 2.1.1.13, 2.1.1.14). Catalysed by 5-methyltetrahydrofolate--homocysteine methyltransferase: MicB006_6035; 5-methyltetrahydropteroyltriglutamate--homocysteine methyltransferase: MicB006_3008.
- L-Selenomethionine => Methaneselenol. L-Selenomethionine + H2O <=> Methaneselenol + Ammonia + 2-Oxobutanoate (R04770, EC 4.4.1.1, 4.4.1.11). Catalysed by cystathionine gamma-lyase: MicB006_1361; methionine-gamma-lyase: MicB006_3388.
- L-Selenomethionine => Selenomethionyl-tRNA(Met). ATP + L-Selenomethionine + tRNA(Met) <=> AMP + Diphosphate + Selenomethionyl-tRNA(Met) (R04773, EC 6.1.1.10). Catalysed by methionyl-tRNA synthetase: MicB006_0773, MicB006_2879.
- L-Selenocysteine => L-Selenocystathionine. O-Succinyl-L-homoserine + L-Selenocysteine <=> L-Selenocystathionine + Succinate (R04946, EC 2.5.1.48). Catalysed by cystathionine gamma-synthase: MicB006_0974.
- Selenite => Hydrogen selenide. Hydrogen selenide + 3 NADP+ + 3 H2O <=> Selenite + 3 NADPH + 5 H+ (R03596, EC 1.8.1.9). Catalysed by thioredoxin reductase (NADPH): MicB006_6296.
- Methylselenic acid => Methaneselenol. 2 NADPH + 2 H+ + Methylselenic acid <=> 2 NADP+ + 2 H2O + Methaneselenol (R09372, EC 1.8.1.9). Catalysed by thioredoxin reductase (NADPH): MicB006_6296.

Compounds on the reference map, across all species
Protein; L-Alanine; Hydrogen selenide; Dimethyl selenide; Selenophosphoric acid; L-Selenomethionine; Selenomethionyl-tRNA(Met); Selenite; Adenylyl selenate; L-Selenocysteine; Se-Methyl-L-selenocysteine; Se-Methylselenomethionine; gamma-Glutamyl-Se-methylselenocysteine; Selenate; Selenohomocysteine; L-Selenocystathionine; Methaneselenol; L-Seryl-tRNA(Sec); L-Selenocysteinyl-tRNA(Sec); O-Phosphoseryl-tRNA(Sec); Selenodiglutathione; Glutathioselenol; Trimethylselenonium; 1-Methylseleno-N-acetyl-D-galactosamine; Methylselenic acid; Methylselenopyruvate; Methylselenocysteine Se-oxide

This pathway is Selenocompound metabolism - Micromonospora sp. B006.
KEGG pathway micb00450
Class: Metabolism > Metabolism of other amino acids
